AGORA2 Staphylococcus aureus subsp aureus M876: Fatty acid oxidation
Organism: Staphylococcus aureus subsp aureus M876
9 reactions and 8 genes.

1. acetyl-CoA C-acyltransferase (butanoyl-CoA) (r), EC 2.3.1.16
   Acetyl-CoA + Butanoyl-CoA <-> 3-Oxohexanoyl-CoA + CoA  (cytosol)
   Genes: (SAEG_RS08590 or SAEG_RS09540 or SAEG_RS07955) or (SAEG_RS09540 or SAEG_RS08590)

2. acetyl-CoA C-acyltransferase (hexanoyl-CoA) (r), EC 2.3.1.16
   Acetyl-CoA + Hexanoyl-CoA (n-C6:0CoA) <-> 3-Oxooctanoyl-CoA + CoA  (cytosol)
   Genes: SAEG_RS09540 or SAEG_RS08590 or SAEG_RS07955

3. acetyl-CoA C-acyltransferase (octanoyl-CoA) (r), EC 2.3.1.16
   Acetyl-CoA + Octanoyl-CoA (n-C8:0CoA) <-> 3-Oxodecanoyl-CoA + CoA  (cytosol)
   Genes: SAEG_RS07955 or SAEG_RS09540 or SAEG_RS08590

4. acetyl-CoA C-acyltransferase (decanoyl-CoA) (r), EC 2.3.1.16
   Acetyl-CoA + Decanoyl-CoA (n-C10:0CoA) <-> 3-Oxododecanoyl-CoA + CoA  (cytosol)
   Genes: SAEG_RS07955 or SAEG_RS08590 or SAEG_RS09540

5. acetyl-CoA C-acyltransferase (dodecanoyl-CoA) (r), EC 2.3.1.16
   Acetyl-CoA + Dodecanoyl-CoA (n-C12:0CoA) <-> 3-Oxotetradecanoyl-CoA + CoA  (cytosol)
   Genes: SAEG_RS08590 or SAEG_RS09540 or SAEG_RS07955

6. acetyl-CoA C-acyltransferase (tetradecanoyl-CoA) (r), EC 2.3.1.16
   Acetyl-CoA + Tetradecanoyl-CoA (n-C14:0CoA) <-> 3-oxopalmitoyl-CoA(4-) + CoA  (cytosol)
   Genes: SAEG_RS08590 or SAEG_RS09540 or SAEG_RS07955

7. Acetyl Coenzyme A Carboxylase, EC 6.4.1.2
   Acetyl-CoA + ATP + Bicarbonate -> ADP + H+ + Malonyl-CoA + phosphate  (cytosol)
   Genes: SAEG_RS14615 or SAEG_RS14620

8. Malonyl Coenzyme A-Acp Transacylase, EC 2.3.1.85
   acyl carrier protein + Malonyl-CoA <-> CoA + Malonyl-[acyl-carrier protein]  (cytosol)
   Genes: SAEG_RS12415

9. Acetyl Coenzyme A Acp Transacylase, EC 2.3.1.38
   acyl carrier protein + Acetyl-CoA <-> Acetyl-ACP + CoA  (cytosol)
   Genes: SAEG_RS11205 and SAEG_RS11200

Genes: SAEG_RS08590, SAEG_RS09540, SAEG_RS07955, SAEG_RS14615, SAEG_RS14620, SAEG_RS11205, SAEG_RS11200, SAEG_RS12415